ATLASmodel_new (apachecolab/GEM-Generation-Pipeline): Polyketide sugar unit biosynthesis
Organism: an organism or community that the file does not name
19 reactions.
The model file names no subsystems; reactions are grouped by the subsystem or pathway that their identifiers have in BiGG, VMH, KEGG or MetaCyc, so a group may be only a fragment of its pathway.

- NADPH + H+ + dTDP-4-dehydro-beta-L-rhamnose <=> NADP+|NADP|Nicotinamideadenine dinucleotide phosphate|beta-Nicotinamideadenine dinucleotide phosphate|TPN|Triphosphopyridinenucleotide| + dTDP-6-deoxy-beta-L-talose. R1200, no gene assigned.
- NADH|DPNH|Reducednicotinamide adenine dinucleotide| + H+ + dTDP-4-dehydro-beta-L-rhamnose <=> NAD+|NAD|Nicotinamideadenine dinucleotide|DPN|Diphosphopyridinenucleotide|Nadide| + dTDP-6-deoxy-beta-L-talose. R443, no gene assigned.
- NADH|DPNH|Reducednicotinamide adenine dinucleotide| + H+ + dTDP-4-oxo-5-C-methyl-L-rhamnose <=> NAD+|NAD|Nicotinamideadenine dinucleotide|DPN|Diphosphopyridinenucleotide|Nadide| + dTDP-5-dimethyl-L-lyxose. R3, no gene assigned.
- NAD+|NAD|Nicotinamideadenine dinucleotide|DPN|Diphosphopyridinenucleotide|Nadide| + dTDP-6-deoxy-D-allose <=> NADH|DPNH|Reducednicotinamide adenine dinucleotide| + H+ + dTDP-4-oxo-6-deoxy-D-allose. R137452, no gene assigned.
- NADP+|NADP|Nicotinamideadenine dinucleotide phosphate|beta-Nicotinamideadenine dinucleotide phosphate|TPN|Triphosphopyridinenucleotide| + dTDP-6-deoxy-D-allose <=> NADPH + H+ + dTDP-4-oxo-6-deoxy-D-allose. R137505, no gene assigned.
- NADPH + H+ + dTDP-3-methyl-4-oxo-2,6-dideoxy-L-glucose <=> NADP+|NADP|Nicotinamideadenine dinucleotide phosphate|beta-Nicotinamideadenine dinucleotide phosphate|TPN|Triphosphopyridinenucleotide| + dTDP-L-mycarose. R743, no gene assigned.
- NADPH + H+ + dTDP-4-oxo-2,6-dideoxy-L-glucose <=> NADP+|NADP|Nicotinamideadenine dinucleotide phosphate|beta-Nicotinamideadenine dinucleotide phosphate|TPN|Triphosphopyridinenucleotide| + dTDP-L-olivose. R745, no gene assigned.
- NADPH + H+ + dTDP-3,4-dioxo-2,6-dideoxy-D-glucose <=> NADP+|NADP|Nicotinamideadenine dinucleotide phosphate|beta-Nicotinamideadenine dinucleotide phosphate|TPN|Triphosphopyridinenucleotide| + dTDP-4-oxo-2,6-dideoxy-L-glucose. R1351, no gene assigned.
- S-Adenosyl-L-methionine|S-Adenosylmethionine|AdoMet|SAM| + dTDP-4-oxo-2,6-dideoxy-L-glucose <=> S-Adenosyl-L-homocysteine|S-Adenosylhomocysteine| + H+ + dTDP-3-methyl-4-oxo-2,6-dideoxy-L-glucose. R24064, no gene assigned.
- S-Adenosyl-L-methionine|S-Adenosylmethionine|AdoMet|SAM| + dTDP-L-olivose <=> S-Adenosyl-L-homocysteine|S-Adenosylhomocysteine| + H+ + dTDP-L-oleandrose. R22761, no gene assigned.
- S-Adenosyl-L-methionine|S-Adenosylmethionine|AdoMet|SAM| + dTDP-4-dehydro-beta-L-rhamnose <=> S-Adenosyl-L-homocysteine|S-Adenosylhomocysteine| + dTDP-4-oxo-5-C-methyl-L-rhamnose. R24243, no gene assigned.
- dTDP-4-oxo-2,6-dideoxy-L-glucose <=> dTDP-2,6-dideoxy-L-erythro-hexos-3-ulose. R133400, no gene assigned.
- NADPH + H+ + dTDP-2,6-dideoxy-D-glycero-hex-2-enos-4-ulose <=> NADP+|NADP|Nicotinamideadenine dinucleotide phosphate|beta-Nicotinamideadenine dinucleotide phosphate|TPN|Triphosphopyridinenucleotide| + dTDP-4-oxo-2,6-dideoxy-D-glucose. R6286, no gene assigned.
- NADP+|NADP|Nicotinamideadenine dinucleotide phosphate|beta-Nicotinamideadenine dinucleotide phosphate|TPN|Triphosphopyridinenucleotide| + dTDP-L-rhamnose <=> NADPH + H+ + dTDP-4-oxo-6-deoxy-D-glucose. R137503, no gene assigned.
- dTDP-4-oxo-6-deoxy-D-glucose <=> 3,6-Dideoxy-3-oxo-dTDP-D-glucose. R133390, no gene assigned.
- NADP+|NADP|Nicotinamideadenine dinucleotide phosphate|beta-Nicotinamideadenine dinucleotide phosphate|TPN|Triphosphopyridinenucleotide| + dTDP-D-fucose <=> NADPH + H+ + dTDP-4-oxo-6-deoxy-D-glucose. R137504, no gene assigned.
- NADPH + H+ + dTDP-2,6-dideoxy-D-glycero-hex-2-enos-4-ulose <=> NADP+|NADP|Nicotinamideadenine dinucleotide phosphate|beta-Nicotinamideadenine dinucleotide phosphate|TPN|Triphosphopyridinenucleotide| + dTDP-4-oxo-2,6-dideoxy-D-allose. R137558, no gene assigned.
- dTDP-4-dehydro-beta-L-rhamnose <=> H2O + dTDP-2,6-dideoxy-D-glycero-hex-2-enos-4-ulose. R132196, no gene assigned.
- dTDP-4-dehydro-beta-L-rhamnose <=> H2O + dTDP-3,4-dioxo-2,6-dideoxy-D-glucose. R132596, no gene assigned.